One subsystem of AGORA 1.03 Aerococcus viridans ATCC 11563, a genome-scale metabolic model of Aerococcus viridans ATCC 11563: 3 reactions and 3 genes.

1. Glyoxylate Oxidase
   glyoxylate + Water + Nicotinamide adenine dinucleotide → 2 proton + Nicotinamide adenine dinucleotide - reduced + oxalate(2-)  (cytosol)
   Genes: g.2789.peg.1628

2. (R,R)-tartrate carboxy-lyase (D-glycerate-forming)
   proton + L-tartrate ⇌ carbon dioxide + D-glycerate  (cytosol)
   Genes: g.2789.peg.158

3. Glycerate Kinase, EC 2.7.1.165, 2.7.1.31
   ATP + D-glycerate → D-Glycerate 2-phosphate + ADP + proton  (cytosol)
   Genes: g.2789.peg.722

Genes: g.2789.peg.1628, g.2789.peg.722, g.2789.peg.158

Subsystem: Glyoxylate and dicarboxylate metabolism